Carbon fixation in photosynthetic organisms in Mediterraneibacter gnavus ATCC 29149
Subsystem of Ruminococcus gnavus ATCC 29149 (medlocklab/iterative_pfba), a genome-scale metabolic model of Mediterraneibacter gnavus ATCC 29149. It holds 3 reactions and 7 genes.
The model file names no subsystems; reactions are grouped by the subsystem or pathway that their identifiers have in BiGG, VMH, KEGG or MetaCyc, so a group may be only a fragment of its pathway.

1. Sedoheptulose 1,7-bisphosphate D-glyceraldehyde-3-phosphate-lyase, EC 4.1.2.-, 4.1.2.13
   Sedoheptulose 1,7-bisphosphate <-> Glycerone-phosphate + D-Erythrose4-phosphate  (cytosol)
   Genes: 411470__SBML_DOT)SBML_DOT__peg_._1831

2. D-Fructose 6-phosphate:D-glyceraldehyde-3-phosphate glycolaldehyde transferase, EC 2.2.1.1
   D-fructose-6-phosphate + Glyceraldehyde3-phosphate <-> D-Xylulose5-phosphate + D-Erythrose4-phosphate  (cytosol)
   Genes: 411470__SBML_DOT)SBML_DOT__peg_._2205 or 411470__SBML_DOT)SBML_DOT__peg_._2766 or 411470__SBML_DOT)SBML_DOT__peg_._2206 or 411470__SBML_DOT)SBML_DOT__peg_._2765

3. Sedoheptulose 1,7-bisphosphate 1-phosphohydrolase, EC 3.1.3.11, 3.1.3.37
   H2O + Sedoheptulose 1,7-bisphosphate -> Phosphate + Sedoheptulose7-phosphate  (cytosol)
   Genes: 411470__SBML_DOT)SBML_DOT__peg_._1012

Genes: 411470__SBML_DOT, SBML_DOT__peg_._1831, SBML_DOT__peg_._1012, SBML_DOT__peg_._2205, SBML_DOT__peg_._2766, SBML_DOT__peg_._2206, SBML_DOT__peg_._2765